A KEGG organism pathway
Organism: Allomuricauda ruestringensis (Prokaryotes > Bacteria > Bacteroidota > Flagellimonas)
Derived from the reference map by orthology, which does not show that the pathway is active here.

[Reaction sequence 1]
(1) beta-D-Glucose 6-phosphate => D-Glucono-1,5-lactone 6-phosphate. beta-D-Glucose 6-phosphate + NADP+ <=> D-Glucono-1,5-lactone 6-phosphate + NADPH + H+ (R02736, EC 1.1.1.363, 1.1.1.49). Catalysed by glucose-6-phosphate 1-dehydrogenase: Murru_3293. Alternatively: beta-D-Glucose 6-phosphate + NAD+ <=> D-Glucono-1,5-lactone 6-phosphate + NADH + H+ (R10907, EC 1.1.1.363). Catalysed by glucose-6-phosphate 1-dehydrogenase: Murru_3293.
(2) D-Glucono-1,5-lactone 6-phosphate => 6-Phospho-D-gluconate. D-Glucono-1,5-lactone 6-phosphate + H2O <=> 6-Phospho-D-gluconate (R02035, EC 3.1.1.31). Catalysed by 6-phosphogluconolactonase: Murru_3292; 6-phosphogluconolactonase: Murru_1498, Murru_2674.
(3) 6-Phospho-D-gluconate => D-Ribulose 5-phosphate. 6-Phospho-D-gluconate + NADP+ <=> D-Ribulose 5-phosphate + CO2 + NADPH + H+ (R01528, EC 1.1.1.44). Catalysed by 6-phosphogluconate dehydrogenase: Murru_3294. Alternatively: 6-Phospho-D-gluconate + NAD+ <=> D-Ribulose 5-phosphate + CO2 + NADH + H+ (R10221, EC 1.1.1.343). Catalysed by 6-phosphogluconate dehydrogenase: Murru_3294.
(4) D-Ribulose 5-phosphate <=> D-Xylulose 5-phosphate (R01529, EC 5.1.3.1). Catalysed by ribulose-phosphate 3-epimerase: Murru_2035.
(5) From the product of step 3: D-Ribulose 5-phosphate <=> D-Ribose 5-phosphate. D-Ribose 5-phosphate <=> D-Ribulose 5-phosphate (R01056, EC 5.3.1.6). Catalysed by ribose 5-phosphate isomerase B: Murru_1314.
(6) D-Ribose 5-phosphate + D-Xylulose 5-phosphate <=> Sedoheptulose 7-phosphate + D-Glyceraldehyde 3-phosphate. Sedoheptulose 7-phosphate + D-Glyceraldehyde 3-phosphate <=> D-Ribose 5-phosphate + D-Xylulose 5-phosphate (R01641, EC 2.2.1.1). Catalysed by transketolase: Murru_2240, Murru_2241.
(7) Sedoheptulose 7-phosphate + D-Glyceraldehyde 3-phosphate <=> D-Erythrose 4-phosphate + D-Fructose 6-phosphate (R08575, EC 2.2.1.2). Catalysed by transaldolase: Murru_3416.
(8) D-Erythrose 4-phosphate + D-Xylulose 5-phosphate <=> D-Fructose 6-phosphate + D-Glyceraldehyde 3-phosphate. D-Fructose 6-phosphate + D-Glyceraldehyde 3-phosphate <=> D-Erythrose 4-phosphate + D-Xylulose 5-phosphate (R01067, EC 2.2.1.1). Catalysed by transketolase: Murru_2240, Murru_2241.
(9) D-Fructose 6-phosphate <=> alpha-D-Glucose 6-phosphate. alpha-D-Glucose 6-phosphate <=> D-Fructose 6-phosphate (R13199, EC 5.3.1.9). Catalysed by glucose-6-phosphate isomerase: Murru_1112.
(10) alpha-D-Glucose 6-phosphate <=> beta-D-Glucose 6-phosphate (R02739, EC 5.3.1.9). Catalysed by glucose-6-phosphate isomerase: Murru_1112.

[Reaction sequence 2]
(1) alpha-D-Glucose => alpha-D-Glucose 6-phosphate. ATP + alpha-D-Glucose <=> ADP + alpha-D-Glucose 6-phosphate (R01786, EC 2.7.1.2). Catalysed by glucokinase: Murru_1789, Murru_3327. Alternatively: Polyphosphate + alpha-D-Glucose <=> Polyphosphate + alpha-D-Glucose 6-phosphate (R02189, EC 2.7.1.63). Catalysed by polyphosphate glucokinase: Murru_0513.
(2) alpha-D-Glucose 6-phosphate <=> D-Fructose 6-phosphate. Reaction R13199 (Murru_1112), as in step 9 of reaction sequence 1.
(3) D-Fructose 6-phosphate => D-Fructose 1,6-bisphosphate. ATP + D-Fructose 6-phosphate <=> ADP + D-Fructose 1,6-bisphosphate (R00756, EC 2.7.1.11). Catalysed by 6-phosphofructokinase 1: Murru_1791, Murru_2294.
(4) D-Fructose 1,6-bisphosphate <=> Glycerone phosphate + D-Glyceraldehyde 3-phosphate (R01068, EC 4.1.2.13). Catalysed by fructose-bisphosphate aldolase, class II: Murru_2040.
(5) Glycerone phosphate <=> D-Glyceraldehyde 3-phosphate. D-Glyceraldehyde 3-phosphate <=> Glycerone phosphate (R01015, EC 5.3.1.1). Catalysed by triosephosphate isomerase (TIM): Murru_0470.
(6) D-Glyceraldehyde 3-phosphate <=> 3-Phospho-D-glyceroyl phosphate. D-Glyceraldehyde 3-phosphate + Orthophosphate + NAD+ <=> 3-Phospho-D-glyceroyl phosphate + NADH + H+ (R01061, EC 1.2.1.12). Catalysed by glyceraldehyde 3-phosphate dehydrogenase (phosphorylating): Murru_0009, Murru_2095, Murru_2295.
(7) 3-Phospho-D-glyceroyl phosphate <=> 3-Phospho-D-glycerate. ATP + 3-Phospho-D-glycerate <=> ADP + 3-Phospho-D-glyceroyl phosphate (R01512, EC 2.7.2.3). Catalysed by phosphoglycerate kinase: Murru_1344.
(8) 3-Phospho-D-glycerate <=> 2-Phospho-D-glycerate. 2-Phospho-D-glycerate <=> 3-Phospho-D-glycerate (R01518, EC 5.4.2.12). Catalysed by 2,3-bisphosphoglycerate-independent phosphoglycerate mutase: Murru_2067.
(9) 2-Phospho-D-glycerate <=> Phosphoenolpyruvate. 2-Phospho-D-glycerate <=> Phosphoenolpyruvate + H2O (R00658, EC 4.2.1.11). Catalysed by enolase 1/2/3: Murru_0651.
(10) Phosphoenolpyruvate => Pyruvate. ATP + Pyruvate <=> ADP + Phosphoenolpyruvate (R00200, EC 2.7.1.40). Catalysed by pyruvate kinase: Murru_1204.

[Reaction sequence 3]
(1) Acetyl-CoA + Oxaloacetate <=> Citrate. Citrate + CoA <=> Acetyl-CoA + H2O + Oxaloacetate (R00351, EC 2.3.3.1). Catalysed by citrate synthase: Murru_0649.
(2) Citrate => Isocitrate. Citrate <=> cis-Aconitate + H2O (R01325, EC 4.2.1.3). Catalysed by aconitate hydratase A / 2-methylisocitrate dehydratase: Murru_2220, Murru_2634. Then: Isocitrate <=> cis-Aconitate + H2O (R01900, EC 4.2.1.3). Catalysed by aconitate hydratase A / 2-methylisocitrate dehydratase: Murru_2220, Murru_2634. Alternatively: Citrate <=> Isocitrate (R01324, EC 4.2.1.3). Catalysed by aconitate hydratase A / 2-methylisocitrate dehydratase: Murru_2220, Murru_2634.
(3) Isocitrate => 2-Oxoglutarate. Isocitrate + NADP+ <=> Oxalosuccinate + NADPH + H+ (R01899, EC 1.1.1.42). Catalysed by isocitrate dehydrogenase: Murru_0014. Then: Oxalosuccinate <=> 2-Oxoglutarate + CO2 (R00268, EC 1.1.1.42). Catalysed by isocitrate dehydrogenase: Murru_0014. Alternatively: Isocitrate + NADP+ <=> 2-Oxoglutarate + CO2 + NADPH + H+ (R00267, EC 1.1.1.42). Catalysed by isocitrate dehydrogenase: Murru_0014.
(4) 2-Oxoglutarate + Enzyme N6-(lipoyl)lysine => [Dihydrolipoyllysine-residue succinyltransferase] S-succinyldihydrolipoyllysine. 2-Oxoglutarate + Thiamin diphosphate <=> 3-Carboxy-1-hydroxypropyl-ThPP + CO2 (R00621, EC 1.2.4.2). Catalysed by 2-oxoglutarate dehydrogenase E1 component: Murru_1801. Then: 3-Carboxy-1-hydroxypropyl-ThPP + Enzyme N6-(lipoyl)lysine <=> [Dihydrolipoyllysine-residue succinyltransferase] S-succinyldihydrolipoyllysine + Thiamin diphosphate (R03316, EC 1.2.4.2). Catalysed by 2-oxoglutarate dehydrogenase E1 component: Murru_1801. Alternatively: 2-Oxoglutarate + Enzyme N6-(lipoyl)lysine <=> [Dihydrolipoyllysine-residue succinyltransferase] S-succinyldihydrolipoyllysine + CO2 (R01700, EC 1.2.4.2). Catalysed by 2-oxoglutarate dehydrogenase E1 component: Murru_1801.
(5) [Dihydrolipoyllysine-residue succinyltransferase] S-succinyldihydrolipoyllysine => Succinyl-CoA + Enzyme N6-(dihydrolipoyl)lysine. Succinyl-CoA + Enzyme N6-(dihydrolipoyl)lysine <=> CoA + [Dihydrolipoyllysine-residue succinyltransferase] S-succinyldihydrolipoyllysine (R02570, EC 2.3.1.61). Catalysed by 2-oxoglutarate dehydrogenase E2 component (dihydrolipoamide succinyltransferase): Murru_1802, Murru_2200.
(6) Enzyme N6-(dihydrolipoyl)lysine => Enzyme N6-(lipoyl)lysine. Enzyme N6-(dihydrolipoyl)lysine + NAD+ <=> Enzyme N6-(lipoyl)lysine + NADH + H+ (R07618, EC 1.8.1.4). Catalysed by dihydrolipoyl dehydrogenase: Murru_2392, Murru_3269.
(7) Succinyl-CoA <=> Succinate. ATP + Succinate + CoA <=> ADP + Orthophosphate + Succinyl-CoA (R00405, EC 6.2.1.5). Catalysed by succinyl-CoA synthetase alpha subunit: Murru_3108; succinyl-CoA synthetase beta subunit: Murru_0353.
(8) Succinate <=> Fumarate. Quinone + Succinate <=> Hydroquinone + Fumarate (R02164, EC 1.3.5.1). Catalysed by succinate dehydrogenase flavoprotein subunit: Murru_1445; succinate dehydrogenase iron-sulfur subunit: Murru_1443; succinate dehydrogenase cytochrome b subunit: Murru_1446.
(9) Fumarate <=> (S)-Malate. (S)-Malate <=> Fumarate + H2O (R01082, EC 4.2.1.2). Catalysed by fumarate hydratase, class II: Murru_2989.
(10) (S)-Malate <=> Oxaloacetate. (S)-Malate + NAD+ <=> Oxaloacetate + NADH + H+ (R00342, EC 1.1.1.37). Catalysed by malate dehydrogenase: Murru_0501.

[Reaction sequence 4]
(1) Glycine + Lipoylprotein <=> [Protein]-S8-aminomethyldihydrolipoyllysine + CO2 (R03425, EC 1.4.4.2). Catalysed by glycine cleavage system P protein (glycine dehydrogenase): Murru_0718.
(2) [Protein]-S8-aminomethyldihydrolipoyllysine + Tetrahydrofolate <=> Dihydrolipoylprotein + 5,10-Methylenetetrahydrofolate + Ammonia (R04125, EC 2.1.2.10). Catalysed by glycine cleavage system T protein (aminomethyltransferase): Murru_2444.
(3) Dihydrolipoylprotein => Lipoylprotein. Dihydrolipoylprotein + NAD+ <=> Lipoylprotein + NADH + H+ (R03815, EC 1.8.1.4). Catalysed by dihydrolipoyl dehydrogenase: Murru_2392, Murru_3269.
(4) From the substrate of step 2: Glycine + Tetrahydrofolate => Ammonia + 5,10-Methylenetetrahydrofolate. Glycine + Tetrahydrofolate + NAD+ <=> 5,10-Methylenetetrahydrofolate + Ammonia + CO2 + NADH + H+ (R01221, EC 1.4.1.27). Catalysed by glycine cleavage system P protein (glycine dehydrogenase): Murru_0718; dihydrolipoyl dehydrogenase: Murru_2392, Murru_3269; glycine cleavage system T protein (aminomethyltransferase): Murru_2444; glycine cleavage system H protein: Murru_1869.

[Reaction sequence 5]
(1) (S)-Malate <=> Pyruvate + CO2. (S)-Malate + NADP+ <=> Pyruvate + CO2 + NADPH + H+ (R00216, EC 1.1.1.40). Catalysed by malate dehydrogenase (oxaloacetate-decarboxylating)(NADP+): Murru_1866.
(2) Pyruvate => Phosphoenolpyruvate. ATP + Pyruvate + Orthophosphate <=> AMP + Phosphoenolpyruvate + Diphosphate (R00206, EC 2.7.9.1). Catalysed by pyruvate, orthophosphate dikinase: Murru_2866.

[Reaction sequence 6 (genes listed for only part of it)]
(1) CO2 + D-Ribulose 1,5-bisphosphate => 3-Phospho-D-glycerate. Reaction R00024. No gene is listed for this step.
(2) 3-Phospho-D-glycerate <=> 3-Phospho-D-glyceroyl phosphate. Reaction R01512 (Murru_1344), as in step 7 of reaction sequence 2.
(3) 3-Phospho-D-glyceroyl phosphate <=> D-Glyceraldehyde 3-phosphate. Reaction R01061 (Murru_0009, Murru_2095, Murru_2295), as in step 6 of reaction sequence 2.
(4) D-Glyceraldehyde 3-phosphate <=> Glycerone phosphate. Reaction R01015 (Murru_0470), as in step 5 of reaction sequence 2.
(5) D-Glyceraldehyde 3-phosphate + Glycerone phosphate <=> D-Fructose 1,6-bisphosphate. Reaction R01068 (Murru_2040), as in step 4 of reaction sequence 2.
(6) D-Fructose 1,6-bisphosphate => D-Fructose 6-phosphate. D-Fructose 1,6-bisphosphate + H2O <=> D-Fructose 6-phosphate + Orthophosphate (R00762, EC 3.1.3.11). Catalysed by fructose-1,6-bisphosphatase I: Murru_1651.
(7) D-Fructose 6-phosphate + D-Glyceraldehyde 3-phosphate <=> D-Erythrose 4-phosphate + D-Xylulose 5-phosphate. Reaction R01067 (Murru_2240, Murru_2241), as in step 8 of reaction sequence 1.
(8) D-Erythrose 4-phosphate + Glycerone phosphate => Sedoheptulose 1,7-bisphosphate. Sedoheptulose 1,7-bisphosphate <=> Glycerone phosphate + D-Erythrose 4-phosphate (R01829, EC 4.1.2.13). Catalysed by fructose-bisphosphate aldolase, class II: Murru_2040.
(9) From the product of step 7: D-Erythrose 4-phosphate + D-Fructose 6-phosphate <=> Sedoheptulose 7-phosphate + D-Glyceraldehyde 3-phosphate. Reaction R08575 (Murru_3416), as in step 7 of reaction sequence 1.
(10) From the product of step 8: Sedoheptulose 1,7-bisphosphate => Sedoheptulose 7-phosphate. Reaction R01845. No gene is listed for this step.
(11) Sedoheptulose 7-phosphate + D-Glyceraldehyde 3-phosphate <=> D-Ribose 5-phosphate + D-Xylulose 5-phosphate. Reaction R01641 (Murru_2240, Murru_2241), as in step 6 of reaction sequence 1.
(12) D-Ribose 5-phosphate <=> D-Ribulose 5-phosphate. Reaction R01056 (Murru_1314), as in step 5 of reaction sequence 1.
(13) From the product of step 11: D-Xylulose 5-phosphate <=> D-Ribulose 5-phosphate. Reaction R01529 (Murru_2035), as in step 4 of reaction sequence 1.
(14) D-Ribulose 5-phosphate => D-Ribulose 1,5-bisphosphate. Reaction R01523. No gene is listed for this step.

[Reaction sequence 7 (genes listed for only part of it)]
(1) Acetyl-CoA <=> Pyruvate. Reaction R01196 or R10866. No gene is listed for this step.
(2) Pyruvate => Phosphoenolpyruvate. ATP + Pyruvate + H2O <=> AMP + Phosphoenolpyruvate + Orthophosphate (R00199, EC 2.7.9.2). Catalysed by pyruvate, water dikinase: Murru_0452, Murru_2687. Alternatively: Reaction R00206 (Murru_2866), as in step 2 of reaction sequence 5.
(3) Phosphoenolpyruvate => Oxaloacetate. Orthophosphate + Oxaloacetate <=> H2O + Phosphoenolpyruvate + CO2 (R00345, EC 4.1.1.31). Catalysed by phosphoenolpyruvate carboxylase: Murru_2129.
(4) Oxaloacetate <=> (S)-Malate. Reaction R00342 (Murru_0501), as in step 10 of reaction sequence 3.
(5) (S)-Malate <=> Fumarate. Reaction R01082 (Murru_2989), as in step 9 of reaction sequence 3.
(6) Fumarate <=> Succinate. Reaction R02164 (Murru_1445, Murru_1443, Murru_1446), as in step 8 of reaction sequence 3.
(7) Succinate <=> Succinyl-CoA. Reaction R00405 (Murru_3108, Murru_0353), as in step 7 of reaction sequence 3.
(8) Succinyl-CoA <=> 2-Oxoglutarate. Reaction R01197. No gene is listed for this step.
(9) 2-Oxoglutarate <=> Isocitrate. Reaction R00267 (Murru_0014), as in step 3 of reaction sequence 3.
(10) Isocitrate => cis-Aconitate. Reaction R01900 (Murru_2220, Murru_2634), as in step 2 of reaction sequence 3.
(11) cis-Aconitate => Citrate. Reaction R01325 (Murru_2220, Murru_2634), as in step 2 of reaction sequence 3.
(12) Citrate => (3S)-Citryl-CoA. Reaction R01322. No gene is listed for this step.
(13) (3S)-Citryl-CoA => Oxaloacetate + Acetyl-CoA. Reaction R00354. No gene is listed for this step.

[Reaction sequence 8 (genes listed for only part of it)]
(1) D-Gluconic acid => 2-Dehydro-3-deoxy-D-gluconate. Reaction R01538. No gene is listed for this step.
(2) 2-Dehydro-3-deoxy-D-gluconate => 2-Dehydro-3-deoxy-6-phospho-D-gluconate. ATP + 2-Dehydro-3-deoxy-D-gluconate <=> ADP + 2-Dehydro-3-deoxy-6-phospho-D-gluconate (R01541, EC 2.7.1.45). Catalysed by 2-dehydro-3-deoxygluconokinase: Murru_2760.
(3) 2-Dehydro-3-deoxy-6-phospho-D-gluconate <=> D-Glyceraldehyde 3-phosphate + Pyruvate (R05605, EC 4.1.2.14). Catalysed by 2-dehydro-3-deoxyphosphogluconate aldolase / (4S)-4-hydroxy-2-oxoglutarate aldolase: Murru_2761.
(4) D-Glyceraldehyde 3-phosphate <=> 3-Phospho-D-glyceroyl phosphate. Reaction R01061 (Murru_0009, Murru_2095, Murru_2295), as in step 6 of reaction sequence 2.
(5) 3-Phospho-D-glyceroyl phosphate <=> 3-Phospho-D-glycerate. Reaction R01512 (Murru_1344), as in step 7 of reaction sequence 2.

[Reaction sequence 9]
(1) Propanoyl-CoA => (S)-Methylmalonyl-CoA. ATP + Propanoyl-CoA + HCO3- <=> ADP + Orthophosphate + (S)-Methylmalonyl-CoA (R01859, EC 6.4.1.3). Catalysed by propionyl-CoA carboxylase beta subunit: Murru_0243.
(2) (S)-Methylmalonyl-CoA => (R)-Methylmalonyl-CoA. (R)-Methylmalonyl-CoA <=> (S)-Methylmalonyl-CoA (R02765, EC 5.1.99.1). Catalysed by methylmalonyl-CoA/ethylmalonyl-CoA epimerase: Murru_1290.
(3) (R)-Methylmalonyl-CoA <=> Succinyl-CoA (R00833, EC 5.4.99.2). Catalysed by methylmalonyl-CoA mutase: Murru_0248, Murru_0249.

[Reaction sequence 10 (genes listed for only part of it)]
(1) 3-Phospho-D-glycerate => 3-Phosphonooxypyruvate. 3-Phospho-D-glycerate + NAD+ <=> 3-Phosphonooxypyruvate + NADH + H+ (R01513, EC 1.1.1.95). Catalysed by D-3-phosphoglycerate dehydrogenase / 2-oxoglutarate reductase: Murru_0034, Murru_1659, Murru_3068.
(2) 3-Phosphonooxypyruvate => O-Phospho-L-serine. O-Phospho-L-serine + 2-Oxoglutarate <=> 3-Phosphonooxypyruvate + L-Glutamate (R04173, EC 2.6.1.52). Catalysed by phosphoserine aminotransferase: Murru_3069.
(3) O-Phospho-L-serine => L-Serine. Reaction R00582. No gene is listed for this step.

[Further reactions]
- Acetyl-CoA => Malonyl-CoA. ATP + Acetyl-CoA + HCO3- <=> ADP + Orthophosphate + Malonyl-CoA (R00742, EC 6.4.1.2). Catalysed by acetyl-CoA carboxylase, biotin carboxylase subunit: Murru_1268; acetyl-CoA carboxylase biotin carboxyl carrier protein: Murru_1267.
- Crotonoyl-CoA <=> (S)-3-Hydroxybutanoyl-CoA. (S)-3-Hydroxybutanoyl-CoA <=> Crotonoyl-CoA + H2O (R03026, EC 4.2.1.150). Catalysed by short-chain-enoyl-CoA hydratase: Murru_1441.
- (S)-3-Hydroxybutanoyl-CoA <=> Acetoacetyl-CoA. (S)-3-Hydroxybutanoyl-CoA + NAD+ <=> Acetoacetyl-CoA + NADH + H+ (R01975, EC 1.1.1.35). Catalysed by 3-hydroxyacyl-CoA dehydrogenase: Murru_0099.
- Acetoacetyl-CoA <=> Acetyl-CoA. 2 Acetyl-CoA <=> CoA + Acetoacetyl-CoA (R00238, EC 2.3.1.9). Catalysed by acetyl-CoA C-acetyltransferase: Murru_2454.
- (2S)-Ethylmalonyl-CoA <=> (2R)-Ethylmalonyl-CoA (R09979, EC 5.1.99.1). Catalysed by methylmalonyl-CoA/ethylmalonyl-CoA epimerase: Murru_1290.
- Glycine => L-Serine. 5,10-Methylenetetrahydrofolate + Glycine + H2O <=> Tetrahydrofolate + L-Serine (R00945, EC 2.1.2.1). Catalysed by glycine hydroxymethyltransferase: Murru_3430.
- Acetate => Acetyl-CoA. ATP + Acetate + CoA <=> AMP + Diphosphate + Acetyl-CoA (R00235, EC 6.2.1.1). Catalysed by acetyl-CoA synthetase: Murru_2926.
- Formate + Tetrahydrofolate => 10-Formyltetrahydrofolate. Tetrahydrofolate + Formate + ATP <=> ADP + Orthophosphate + 10-Formyltetrahydrofolate (R00943, EC 6.3.4.3). Catalysed by formate--tetrahydrofolate ligase: Murru_1093.
- 10-Formyltetrahydrofolate => 5,10-Methenyltetrahydrofolate. 5,10-Methenyltetrahydrofolate + H2O <=> 10-Formyltetrahydrofolate + H+ (R01655, EC 3.5.4.9). Catalysed by methylenetetrahydrofolate dehydrogenase (NADP+) / methenyltetrahydrofolate cyclohydrolase: Murru_0633.
- 5,10-Methenyltetrahydrofolate => 5,10-Methylenetetrahydrofolate. 5,10-Methylenetetrahydrofolate + NADP+ <=> 5,10-Methenyltetrahydrofolate + NADPH (R01220, EC 1.5.1.5). Catalysed by methylenetetrahydrofolate dehydrogenase (NADP+) / methenyltetrahydrofolate cyclohydrolase: Murru_0633.
- 5,10-Methylenetetrahydrofolate => 5-Methyltetrahydrofolate. 5-Methyltetrahydrofolate + NAD+ <=> 5,10-Methylenetetrahydrofolate + NADH + H+ (R07168, EC 1.5.1.54). Catalysed by methylenetetrahydrofolate reductase (NADH): Murru_1968.
- Propanoyl-CoA => Propenoyl-CoA. Propanoyl-CoA + Oxygen <=> Propenoyl-CoA + Hydrogen peroxide (R12356, EC 1.3.3.6). Catalysed by acyl-CoA oxidase: Murru_1859.
- Oxaloacetate => Phosphoenolpyruvate. ATP + Oxaloacetate <=> ADP + Phosphoenolpyruvate + CO2 (R00341, EC 4.1.1.49). Catalysed by phosphoenolpyruvate carboxykinase (ATP): Murru_0541, Murru_0998.
- L-Serine => O-Acetyl-L-serine. L-Serine + Acetyl-CoA <=> O-Acetyl-L-serine + CoA (R00586, EC 2.3.1.30). Catalysed by serine O-acetyltransferase: Murru_1366, Murru_3126.
- D-Ribose 5-phosphate <=> 5-Phospho-alpha-D-ribose 1-diphosphate. ATP + D-Ribose 5-phosphate <=> AMP + 5-Phospho-alpha-D-ribose 1-diphosphate (R01049, EC 2.7.6.1). Catalysed by ribose-phosphate pyrophosphokinase: Murru_1674.
- 2-Oxoglutarate <=> L-Glutamate. L-Glutamate + NADP+ + H2O <=> 2-Oxoglutarate + Ammonia + NADPH + H+ (R00248, EC 1.4.1.3). Catalysed by glutamate dehydrogenase (NAD(P)+): Murru_0215.
- (Z)-But-2-ene-1,2,3-tricarboxylate <=> (2S,3R)-3-Hydroxybutane-1,2,3-tricarboxylate. (2S,3R)-3-Hydroxybutane-1,2,3-tricarboxylate <=> (Z)-But-2-ene-1,2,3-tricarboxylate + H2O (R04425, EC 4.2.1.99). Catalysed by aconitate hydratase A / 2-methylisocitrate dehydratase: Murru_2220, Murru_2634.
- Pyruvate => Acetyl-CoA. Pyruvate + CoA + NAD+ <=> Acetyl-CoA + CO2 + NADH + H+ (R00209, EC 1.2.1.104). Catalysed by pyruvate dehydrogenase E1 component subunit alpha: Murru_0734; pyruvate dehydrogenase E1 component subunit beta: Murru_1943; dihydrolipoyl dehydrogenase: Murru_2392, Murru_3269; pyruvate dehydrogenase E2 component (dihydrolipoyllysine-residue acetyltransferase): Murru_0733.
- Butanoyl-CoA => Crotonoyl-CoA. Butanoyl-CoA + FAD <=> FADH2 + Crotonoyl-CoA (R01175, EC 1.3.3.6). Catalysed by acyl-CoA oxidase: Murru_1859.
- (S)-3-Hydroxybutanoyl-CoA <=> Acetoacetyl-CoA. (S)-3-Hydroxybutanoyl-CoA + NADP+ <=> Acetoacetyl-CoA + NADPH + H+ (R01976, EC 1.1.1.157). Catalysed by 3-hydroxybutyryl-CoA dehydrogenase: Murru_3445.
- D-Glyceraldehyde 3-phosphate => 3-Phospho-D-glycerate. D-Glyceraldehyde 3-phosphate + NADP+ + H2O <=> 3-Phospho-D-glycerate + NADPH + H+ (R01058, EC 1.2.1.9). Catalysed by glyceraldehyde-3-phosphate dehydrogenase (NADP+): Murru_3247.
- 2-Oxoglutarate => Succinyl-CoA. 2-Oxoglutarate + CoA + NAD+ <=> Succinyl-CoA + CO2 + NADH + H+ (R08549, EC 1.2.1.105). Catalysed by 2-oxoglutarate dehydrogenase E1 component: Murru_1801; dihydrolipoyl dehydrogenase: Murru_2392, Murru_3269; 2-oxoglutarate dehydrogenase E2 component (dihydrolipoamide succinyltransferase): Murru_1802, Murru_2200.
- alpha-D-Glucose 6-phosphate <=> beta-D-Fructose 6-phosphate (R02740, EC 5.3.1.9). Catalysed by glucose-6-phosphate isomerase: Murru_1112.
- L-Serine => Ammonia + Pyruvate. L-Serine <=> Pyruvate + Ammonia (R00220, EC 4.3.1.17, 4.3.1.19). Catalysed by L-serine dehydratase: Murru_3403; threonine dehydratase: Murru_3248.
- D-Gluconic acid => 6-Phospho-D-gluconate. ATP + D-Gluconic acid <=> ADP + 6-Phospho-D-gluconate (R01737, EC 2.7.1.12). Catalysed by gluconokinase: Murru_3452.
- D-Glucono-1,5-lactone => D-Gluconic acid. D-Glucono-1,5-lactone + H2O <=> D-Gluconic acid (R01519, EC 3.1.1.17). Catalysed by gluconolactonase: Murru_3161.

The pathway described above: Carbon metabolism - Allomuricauda ruestringensis
KEGG pathway mrs01200
Class: Pathway map

[Modules complete in this genome]
- Citrate cycle, first carbon oxidation, oxaloacetate => 2-oxoglutarate (M00010)
- Citrate cycle, second carbon oxidation, 2-oxoglutarate => oxaloacetate (M00011)
- Glycolysis, core module involving three-carbon compounds (M00002)
- Pentose phosphate pathway (Pentose phosphate cycle) (M00004)
- PRPP biosynthesis, ribose-5P => PRPP (M00005)
- Pentose phosphate pathway, oxidative phase, glucose-6P => ribulose-5P (M00006)
- Glycolysis (Embden-Meyerhof pathway), glucose => pyruvate (M00001)
- Pentose phosphate pathway, non-oxidative phase, fructose-6P => ribose-5P (M00007)
- Citrate cycle (TCA cycle, Krebs cycle) (M00009)
- Glycine cleavage system (M00621)
- CAM (Crassulacean acid metabolism), dark (M00168)
- Pyruvate oxidation, pyruvate => acetyl-CoA (M00307)
- CAM (Crassulacean acid metabolism), light (M00169)
